One subsystem of Male whole body metabolic reconstruction, Harvey. (Digital-Metabolic-Twin-Centre/gpuGEM), a genome-scale metabolic model of Homo sapiens: 47122 reactions and 439 genes (part 26 of 230).
The model file names no subsystems; reactions are grouped by the subsystem or pathway that their identifiers have in BiGG, VMH, KEGG or MetaCyc, so a group may be only a fragment of its pathway.

reaction | equation | compartment | EC | gene rule | PMID
Pancreas_EX_k(e)_[bc] | k [bc] → Pancreas_k [extracellular space] | several | - | - | -
Kidney_EX_k(e)_[bc] | k [bc] → Kidney_k [extracellular space] | several | - | - | -
Kidney_HKt | Kidney_h2o [cytosol] + Kidney_atp [cytosol] + Kidney_k [extracellular space] → Kidney_adp [cytosol] + Kidney_pi [cytosol] + Kidney_h [extracellular space] + Kidney_k [cytosol] | several | - | ATP4A and ATP4B | -
Kidney_CRNtHa | Kidney_h [extracellular space] + Kidney_crn [cytosol] → Kidney_h [cytosol] + Kidney_crn [extracellular space] | several | - | SLC22A4 | -
Kidney_CRNt | Kidney_crn [extracellular space] ⇌ Kidney_crn [cytosol] | several | - | SLC22A5 | -
Kidney_r0002 | Kidney_crn [cytosol] ⇌ Kidney_crn [endoplasmic reticulum] | several | - | - | -
Kidney_r0995 | Kidney_crn [cytosol] + Kidney_acrn [endoplasmic reticulum] ⇌ Kidney_acrn [cytosol] + Kidney_crn [endoplasmic reticulum] | several | - | SLC25A20 | -
Kidney_ACRNtm | Kidney_acrn [cytosol] ⇌ Kidney_acrn [mitochondrion] | several | - | SLC25A20 | -
Kidney_r2433 | Kidney_acrn [cytosol] + Kidney_crn [mitochondrion] ⇌ Kidney_acrn [mitochondrion] + Kidney_crn [cytosol] | several | - | SLC25A20 | -
Kidney_r0997 | Kidney_crn [cytosol] + Kidney_c8crn [compartment x] → Kidney_crn [compartment x] + Kidney_c8crn [cytosol] | several | - | CROT | -
Kidney_r2434 | Kidney_crn [mitochondrion] + Kidney_c8crn [cytosol] ⇌ Kidney_crn [cytosol] + Kidney_c8crn [mitochondrion] | several | - | SLC25A20 | -
Kidney_r0998 | Kidney_crn [cytosol] + Kidney_pmtcrn [endoplasmic reticulum] ⇌ Kidney_pmtcrn [cytosol] + Kidney_crn [endoplasmic reticulum] | several | - | - | -
Kidney_r1007 | Kidney_crn [cytosol] + Kidney_arachdcrn [endoplasmic reticulum] ⇌ Kidney_arachdcrn [cytosol] + Kidney_crn [endoplasmic reticulum] | several | - | - | -
Kidney_C204CRNt | Kidney_arachdcrn [cytosol] ⇌ Kidney_arachdcrn [mitochondrion] | several | - | SLC25A20 | -
Kidney_r2508 | Kidney_crn [endoplasmic reticulum] + Kidney_hdca [cytosol] ⇌ Kidney_crn [cytosol] + Kidney_hdca [endoplasmic reticulum] | several | - | - | -
Kidney_r0999 | Kidney_crn [cytosol] + Kidney_pmtcrn [compartment x] ⇌ Kidney_pmtcrn [cytosol] + Kidney_crn [compartment x] | several | - | - | -
Kidney_r1006 | Kidney_crn [compartment x] + Kidney_HC10859 [cytosol] → Kidney_crn [cytosol] + Kidney_HC10859 [compartment x] | several | - | - | -
Kidney_r1001 | Kidney_crn [cytosol] + Kidney_hdcecrn [mitochondrion] ⇌ Kidney_crn [mitochondrion] + Kidney_hdcecrn [cytosol] | several | - | - | -
Kidney_r1005 | Kidney_crn [cytosol] + Kidney_HC10859 [mitochondrion] ⇌ Kidney_crn [mitochondrion] + Kidney_HC10859 [cytosol] | several | - | - | -
Kidney_r1400 | Kidney_ppcoa [cytosol] + Kidney_crn [mitochondrion] ⇌ Kidney_ppcoa [mitochondrion] + Kidney_crn [cytosol] | several | - | - | -
Kidney_r1002 | Kidney_crn [cytosol] + Kidney_lnlccrn [endoplasmic reticulum] → Kidney_crn [endoplasmic reticulum] + Kidney_lnlccrn [cytosol] | several | - | - | -
Kidney_r2510 | Kidney_crn [endoplasmic reticulum] + Kidney_strdnc [cytosol] ⇌ Kidney_crn [cytosol] + Kidney_strdnc [endoplasmic reticulum] | several | - | - | -
Kidney_r1003 | Kidney_crn [cytosol] + Kidney_lnlccrn [compartment x] → Kidney_crn [compartment x] + Kidney_lnlccrn [cytosol] | several | - | - | -
Kidney_CRNrtx | Kidney_crn [cytosol] ⇌ Kidney_crn [compartment x] | several | - | - | -
Kidney_LNLCCRNt | Kidney_lnlccrn [cytosol] ⇌ Kidney_lnlccrn [mitochondrion] | several | - | SLC25A20 | -
Kidney_LNLCCRNNAt | Kidney_na1 [cytosol] + Kidney_lnlccrn [cytosol] ⇌ Kidney_na1 [extracellular space] + Kidney_lnlccrn [extracellular space] | several | - | - | -
Kidney_EX_lnlccrn(e)_[u] | Kidney_lnlccrn [extracellular space] → lnlccrn [compartment u] | several | - | - | -
Kidney_EX_lnlccrn(e)_[bcK] | Kidney_lnlccrn [extracellular space] → Kidney_lnlccrn [bcK] | several | - | - | -
Kidney_EX_lnlccrn[bcK]_[bc] | Kidney_lnlccrn [bcK] → lnlccrn [bc] | several | - | - | -
Kidney_EX_lnlccrn(e)_[bc] | lnlccrn [bc] → Kidney_lnlccrn [extracellular space] | several | - | - | -
Kidney_LNLCCRNtd | Kidney_lnlccrn [cytosol] ⇌ Kidney_lnlccrn [extracellular space] | several | - | - | -
Lung_EX_lnlccrn(e)_[bc] | Lung_lnlccrn [extracellular space] ⇌ lnlccrn [bc] | several | - | - | -
Muscle_EX_lnlccrn(e)_[bc] | Muscle_lnlccrn [extracellular space] ⇌ lnlccrn [bc] | several | - | - | -
Skin_EX_lnlccrn(e)_[bc] | Skin_lnlccrn [extracellular space] ⇌ lnlccrn [bc] | several | - | - | -
Adipocytes_EX_lnlccrn(e)_[bc] | Adipocytes_lnlccrn [extracellular space] ⇌ lnlccrn [bc] | several | - | - | -
Retina_EX_lnlccrn(e)_[bc] | Retina_lnlccrn [extracellular space] ⇌ lnlccrn [bc] | several | - | - | -
Heart_EX_lnlccrn(e)_[bc] | Heart_lnlccrn [extracellular space] ⇌ lnlccrn [bc] | several | - | - | -
Agland_EX_lnlccrn(e)_[bc] | Agland_lnlccrn [extracellular space] ⇌ lnlccrn [bc] | several | - | - | -
Urinarybladder_EX_lnlccrn(e)_[bc] | Urinarybladder_lnlccrn [extracellular space] ⇌ lnlccrn [bc] | several | - | - | -
Thyroidgland_EX_lnlccrn(e)_[bc] | Thyroidgland_lnlccrn [extracellular space] ⇌ lnlccrn [bc] | several | - | - | -
Stomach_EX_lnlccrn(e)_[bc] | Stomach_lnlccrn [extracellular space] ⇌ lnlccrn [bc] | several | - | - | -
CD4Tcells_EX_lnlccrn(e)_[bc] | CD4Tcells_lnlccrn [extracellular space] ⇌ lnlccrn [bc] | several | - | - | -
Monocyte_EX_lnlccrn(e)_[bc] | Monocyte_lnlccrn [extracellular space] ⇌ lnlccrn [bc] | several | - | - | -
RBC_EX_lnlccrn(e)_[bc] | RBC_lnlccrn [extracellular space] ⇌ lnlccrn [bc] | several | - | - | -
Kidney_ADNt4 | Kidney_na1 [extracellular space] + Kidney_adn [extracellular space] → Kidney_na1 [cytosol] + Kidney_adn [cytosol] | several | - | SLC28A1 or SLC28A1 or SLC28A3 or SLC28A2 | -
Kidney_ADNt | Kidney_adn [extracellular space] ⇌ Kidney_adn [cytosol] | several | - | SLC29A2 or SLC29A1 | -
Kidney_ADNtl | Kidney_adn [compartment l] ⇌ Kidney_adn [cytosol] | several | - | SLC29A3 | -
Kidney_ADNtm | Kidney_adn [cytosol] ⇌ Kidney_adn [mitochondrion] | several | - | SLC29A1 | -
Kidney_ADNCNT3tc[bcK] | Kidney_h [bcK] + Kidney_adn [bcK] ⇌ Kidney_h [cytosol] + Kidney_adn [cytosol] | several | - | SLC28A3 or SLC29A4 | -
Kidney_ADNCNT3tc | Kidney_h [extracellular space] + Kidney_adn [extracellular space] ⇌ Kidney_h [cytosol] + Kidney_adn [cytosol] | several | - | SLC28A3 or SLC29A4 | -
Kidney_ADNt[bcK] | Kidney_adn [bcK] ⇌ Kidney_adn [cytosol] | several | - | SLC29A2 or SLC29A1 | -
Kidney_Htg | Kidney_h [Golgi apparatus] ⇌ Kidney_h [cytosol] | several | - | - | -
Kidney_NAt3_1g | Kidney_na1 [cytosol] + Kidney_h [Golgi apparatus] ⇌ Kidney_h [cytosol] + Kidney_na1 [Golgi apparatus] | several | - | SLC9A7 or SLC9A8 | -
Kidney_NH4t3r | Kidney_nh4 [cytosol] + Kidney_h [extracellular space] ⇌ Kidney_h [cytosol] + Kidney_nh4 [extracellular space] | several | - | RHBG or RHAG | -
Kidney_PRODt2r | Kidney_h [extracellular space] + Kidney_pro_D [extracellular space] ⇌ Kidney_h [cytosol] + Kidney_pro_D [cytosol] | several | - | SLC36A1 | -
Kidney_PYRt2p | Kidney_h [cytosol] + Kidney_pyr [cytosol] ⇌ Kidney_h [compartment x] + Kidney_pyr [compartment x] | several | - | SLC16A1 or SLC16A7 | -
Kidney_SERtN1 | Kidney_h [cytosol] + 2 Kidney_na1 [extracellular space] + Kidney_ser_L [extracellular space] ⇌ Kidney_h [extracellular space] + 2 Kidney_na1 [cytosol] + Kidney_ser_L [cytosol] | several | - | SLC38A5 | -
Kidney_GLUt6 | Kidney_h [extracellular space] + 3 Kidney_na1 [extracellular space] + Kidney_k [cytosol] + Kidney_glu_L [extracellular space] → Kidney_h [cytosol] + 3 Kidney_na1 [cytosol] + Kidney_glu_L [cytosol] + Kidney_k [extracellular space] | several | - | SLC1A6 or SLC1A1 or SLC1A3 or SLC1A2 or SLC1A7 | -
Kidney_GLUtr | Kidney_glu_L [cytosol] ⇌ Kidney_glu_L [endoplasmic reticulum] | several | - | - | -
Kidney_OROTGLUt | Kidney_glu_L [cytosol] + Kidney_orot [extracellular space] ⇌ Kidney_glu_L [extracellular space] + Kidney_orot [cytosol] | several | - | SLC22A7 | -
Kidney_r1144 | Kidney_na1 [extracellular space] + Kidney_glu_L [extracellular space] → Kidney_na1 [cytosol] + Kidney_glu_L [cytosol] | several | - | SLC38A3 | -
Kidney_OROTGLUt[bcK] | Kidney_glu_L [cytosol] + Kidney_orot [bcK] ⇌ Kidney_orot [cytosol] + Kidney_glu_L [bcK] | several | - | SLC22A7 | -
Kidney_EX_glu_L[bcK]_[bc] | Kidney_glu_L [bcK] → glu_L [bc] | several | - | - | -
Liver_EX_glu_L(e)_[bc] | Liver_glu_L [extracellular space] ⇌ glu_L [bc] | several | - | - | -
Gall_EX_glu_L(e)_[bc] | glu_L [bc] → Gall_glu_L [extracellular space] | several | - | - | -
Pancreas_EX_glu_L(e)_[bc] | glu_L [bc] → Pancreas_glu_L [extracellular space] | several | - | - | -
Pancreas_r1144 | Pancreas_na1 [extracellular space] + Pancreas_glu_L [extracellular space] → Pancreas_na1 [cytosol] + Pancreas_glu_L [cytosol] | several | - | SLC38A3 | -
Pancreas_FATP8t | Pancreas_na1 [cytosol] + Pancreas_lgnc [cytosol] ⇌ Pancreas_na1 [extracellular space] + Pancreas_lgnc [extracellular space] | several | - | SLC27A5 or SLC27A2 | -
Pancreas_GSNt4 | Pancreas_na1 [extracellular space] + Pancreas_gsn [extracellular space] → Pancreas_na1 [cytosol] + Pancreas_gsn [cytosol] | several | - | SLC28A2 or SLC28A3 | -
Pancreas_INSTt4 | Pancreas_na1 [extracellular space] + Pancreas_inost [extracellular space] ⇌ Pancreas_na1 [cytosol] + Pancreas_inost [cytosol] | several | - | SLC5A3 | -
Pancreas_INSTt4_2 | 2 Pancreas_na1 [extracellular space] + Pancreas_inost [extracellular space] ⇌ 2 Pancreas_na1 [cytosol] + Pancreas_inost [cytosol] | several | - | SLC5A11 | -
Pancreas_INSTt2r[luP] | Pancreas_h [luP] + Pancreas_inost [luP] ⇌ Pancreas_h [cytosol] + Pancreas_inost [cytosol] | several | - | SLC2A13 | -
Pancreas_D_LACt2[luP] | Pancreas_h [luP] + Pancreas_lac_D [luP] ⇌ Pancreas_h [cytosol] + Pancreas_lac_D [cytosol] | several | - | SLC16A7 or SLC16A8 or SLC16A1 or SLC16A3 | -
Pancreas_HIStN1[luP] | Pancreas_h [cytosol] + 2 Pancreas_na1 [luP] + Pancreas_his_L [luP] ⇌ 2 Pancreas_na1 [cytosol] + Pancreas_his_L [cytosol] + Pancreas_h [luP] | several | - | SLC38A3 | -
Pancreas_INSt2[luP] | Pancreas_h [luP] + Pancreas_ins [luP] ⇌ Pancreas_h [cytosol] + Pancreas_ins [cytosol] | several | - | SLC28A3 | -
Pancreas_NAt3_1[luP] | Pancreas_na1 [cytosol] + Pancreas_h [luP] ⇌ Pancreas_h [cytosol] + Pancreas_na1 [luP] | several | - | SLC9A7 or SLC9A8 | -
Pancreas_NO2te[luP] | Pancreas_h [luP] + Pancreas_no2 [luP] ⇌ Pancreas_h [cytosol] + Pancreas_no2 [cytosol] | several | - | - | -
Pancreas_OAAt[luP] | Pancreas_h [cytosol] + Pancreas_oaa [cytosol] ⇌ Pancreas_h [luP] + Pancreas_oaa [luP] | several | - | - | -
Pancreas_PHPYRte[luP] | Pancreas_h [luP] + Pancreas_phpyr [luP] ⇌ Pancreas_h [cytosol] + Pancreas_phpyr [cytosol] | several | - | SLC16A1 or SLC16A7 or SLC16A3 | -
Pancreas_PIt6b[luP] | Pancreas_h [luP] + Pancreas_pi [luP] ⇌ Pancreas_h [cytosol] + Pancreas_pi [cytosol] | several | - | - | -
Pancreas_PYRt2r[luP] | Pancreas_h [luP] + Pancreas_pyr [luP] ⇌ Pancreas_h [cytosol] + Pancreas_pyr [cytosol] | several | - | SLC16A3 or SLC16A7 or SLC16A1 | -
Pancreas_THMDt2r[luP] | Pancreas_h [luP] + Pancreas_thymd [luP] ⇌ Pancreas_h [cytosol] + Pancreas_thymd [cytosol] | several | - | SLC28A3 | -
Pancreas_TYMte2[luP] | Pancreas_h [cytosol] + Pancreas_tym [cytosol] ⇌ Pancreas_h [luP] + Pancreas_tym [luP] | several | - | SLC29A4 | -
Pancreas_URIt2r[luP] | Pancreas_h [luP] + Pancreas_uri [luP] ⇌ Pancreas_h [cytosol] + Pancreas_uri [cytosol] | several | - | SLC28A3 | -
Pancreas_r1088[luP] | Pancreas_h [luP] + Pancreas_cit [luP] ⇌ Pancreas_h [cytosol] + Pancreas_cit [cytosol] | several | - | - | -
Pancreas_CITtbm | Pancreas_cit [cytosol] + Pancreas_pep [mitochondrion] ⇌ Pancreas_pep [cytosol] + Pancreas_cit [mitochondrion] | several | - | SLC25A1 | -
Pancreas_HMR_4957 | Pancreas_cit [mitochondrion] → Pancreas_cit [cytosol] | several | - | - | -
Pancreas_CITt4_2[luP] | 2 Pancreas_na1 [luP] + Pancreas_cit [luP] ⇌ 2 Pancreas_na1 [cytosol] + Pancreas_cit [cytosol] | several | - | SLC13A2 | -
Pancreas_CITt4_4[luP] | 4 Pancreas_na1 [luP] + Pancreas_cit [luP] ⇌ 4 Pancreas_na1 [cytosol] + Pancreas_cit [cytosol] | several | - | SLC13A5 | -
Pancreas_r0915 | Pancreas_cit [cytosol] + Pancreas_succ [mitochondrion] ⇌ Pancreas_cit [mitochondrion] + Pancreas_succ [cytosol] | several | - | SLC25A1 | -
Pancreas_r2371 | Pancreas_cit [mitochondrion] + Pancreas_HC00342 [cytosol] ⇌ Pancreas_cit [cytosol] + Pancreas_HC00342 [mitochondrion] | several | - | SLC25A1 | -
Pancreas_r2378 | Pancreas_succ [cytosol] + Pancreas_HC00342 [mitochondrion] ⇌ Pancreas_succ [mitochondrion] + Pancreas_HC00342 [cytosol] | several | - | SLC25A1 | -
Pancreas_SUCCt2m | Pancreas_pi [mitochondrion] + Pancreas_succ [cytosol] ⇌ Pancreas_pi [cytosol] + Pancreas_succ [mitochondrion] | several | - | SLC25A10 | -
Pancreas_r2521 | Pancreas_ppi [cytosol] + Pancreas_pi [endoplasmic reticulum] ⇌ Pancreas_pi [cytosol] + Pancreas_ppi [endoplasmic reticulum] | several | - | - | -
Pancreas_HC00900t4[luP] | Pancreas_HC00900 [cytosol] + Pancreas_pi [luP] ⇌ Pancreas_pi [cytosol] + Pancreas_HC00900 [luP] | several | - | - | -
Pancreas_HC00900t1[luP] | Pancreas_HC00900 [cytosol] + Pancreas_so3 [luP] ⇌ Pancreas_so3 [cytosol] + Pancreas_HC00900 [luP] | several | - | - | -
Pancreas_HC00900t2[luP] | Pancreas_HC00900 [cytosol] + Pancreas_so4 [luP] ⇌ Pancreas_so4 [cytosol] + Pancreas_HC00900 [luP] | several | - | - | -
Pancreas_SO4tl | Pancreas_so4 [compartment l] ⇌ Pancreas_so4 [cytosol] | several | - | - | -
Pancreas_HC00900t2 | Pancreas_so4 [extracellular space] + Pancreas_HC00900 [cytosol] ⇌ Pancreas_so4 [cytosol] + Pancreas_HC00900 [extracellular space] | several | - | - | -
Pancreas_HC00900t4 | Pancreas_HC00900 [cytosol] + Pancreas_pi [extracellular space] ⇌ Pancreas_pi [cytosol] + Pancreas_HC00900 [extracellular space] | several | - | - | -
Pancreas_PIt8[luP] | 1.5 Pancreas_na1 [luP] + Pancreas_pi [luP] ⇌ Pancreas_pi [cytosol] + 1.5 Pancreas_na1 [cytosol] | several | - | SLC20A1 or SLC20A2 | -
Pancreas_NAtx | Pancreas_na1 [cytosol] ⇌ Pancreas_na1 [compartment x] | several | - | - | -
Pancreas_TAURtcx | Pancreas_na1 [cytosol] + Pancreas_taur [cytosol] ⇌ Pancreas_taur [compartment x] + Pancreas_na1 [compartment x] | several | - | SLC6A6 | -
Pancreas_NRPPHRt4_2_r | 2 Pancreas_na1 [extracellular space] + Pancreas_nrpphr [extracellular space] ⇌ 2 Pancreas_na1 [cytosol] + Pancreas_nrpphr [cytosol] | several | - | SLC6A2 or SLC6A3 | -
Pancreas_TAURt4_2_r | 2 Pancreas_na1 [extracellular space] + Pancreas_taur [extracellular space] ⇌ 2 Pancreas_na1 [cytosol] + Pancreas_taur [cytosol] | several | - | SLC6A6 | -
Pancreas_TSULt4_3 | 3 Pancreas_na1 [extracellular space] + Pancreas_tsul [extracellular space] ⇌ 3 Pancreas_na1 [cytosol] + Pancreas_tsul [cytosol] | several | - | SLC13A1 | -
Pancreas_r0974 | Pancreas_na1 [extracellular space] + Pancreas_pnto_R [extracellular space] ⇌ Pancreas_na1 [cytosol] + Pancreas_pnto_R [cytosol] | several | - | - | -
Pancreas_3HCO3_NAt | 3 Pancreas_hco3 [extracellular space] + Pancreas_na1 [extracellular space] ⇌ 3 Pancreas_hco3 [cytosol] + Pancreas_na1 [cytosol] | several | - | SLC4A5 or SLC4A4 or SLC4A5 or SLC4A5 or SLC4A5 | -
Pancreas_SO4HCOtex | 2 Pancreas_hco3 [cytosol] + Pancreas_so4 [extracellular space] → 2 Pancreas_hco3 [extracellular space] + Pancreas_so4 [cytosol] | several | - | SLC26A7 or SLC26A9 or SLC26A2 or SLC26A7 or SLC26A8 or SLC26A11 or SLC26A1 or SLC26A8 or SLC26A1 or SLC26A1 or SLC26A9 or SLC26A3 | -
Pancreas_r2316 | Pancreas_hco3 [cytosol] + Pancreas_gthrd [cytosol] + Pancreas_leuktrA4 [extracellular space] ⇌ Pancreas_hco3 [extracellular space] + Pancreas_leuktrA4 [cytosol] + Pancreas_gthrd [extracellular space] | several | - | SLCO2A1 | -
Pancreas_r2490 | Pancreas_hco3 [extracellular space] + Pancreas_srtn [cytosol] + Pancreas_HC02201 [extracellular space] → Pancreas_hco3 [cytosol] + Pancreas_srtn [extracellular space] + Pancreas_HC02201 [cytosol] | several | - | SLCO1A2 | -
Pancreas_r2192 | Pancreas_hco3 [cytosol] + Pancreas_HC02220 [extracellular space] + Pancreas_HC02201 [cytosol] → Pancreas_hco3 [extracellular space] + Pancreas_HC02220 [cytosol] + Pancreas_HC02201 [extracellular space] | several | - | SLCO1A2 | -
Pancreas_r2496 | Pancreas_hco3 [extracellular space] + Pancreas_dopa [cytosol] + Pancreas_HC02201 [extracellular space] → Pancreas_hco3 [cytosol] + Pancreas_HC02201 [cytosol] + Pancreas_dopa [extracellular space] | several | - | SLCO1A2 | -
Pancreas_r2192[luP] | Pancreas_hco3 [cytosol] + Pancreas_HC02201 [cytosol] + Pancreas_HC02220 [luP] → Pancreas_HC02220 [cytosol] + Pancreas_hco3 [luP] + Pancreas_HC02201 [luP] | several | - | SLCO1A2 | -
Pancreas_r2484[luP] | Pancreas_hista [cytosol] + Pancreas_hco3 [luP] + Pancreas_HC02201 [luP] → Pancreas_hco3 [cytosol] + Pancreas_HC02201 [cytosol] + Pancreas_hista [luP] | several | - | SLCO1A2 | -
Pancreas_r2226 | Pancreas_hco3 [cytosol] + Pancreas_estrones [extracellular space] + Pancreas_HC02201 [cytosol] → Pancreas_hco3 [extracellular space] + Pancreas_estrones [cytosol] + Pancreas_HC02201 [extracellular space] | several | - | SLCO1B1 | -
Pancreas_r2342 | Pancreas_estrones [extracellular space] ⇌ Pancreas_estrones [cytosol] | several | - | SLC22A10 | -
Pancreas_C04483t2 | Pancreas_hco3 [extracellular space] + Pancreas_dchac [cytosol] ⇌ Pancreas_hco3 [cytosol] + Pancreas_dchac [extracellular space] | several | - | - | -
Pancreas_r2146 | Pancreas_hco3 [cytosol] + Pancreas_gthrd [cytosol] + Pancreas_HC02194 [extracellular space] → Pancreas_hco3 [extracellular space] + Pancreas_gthrd [extracellular space] + Pancreas_HC02194 [cytosol] | several | - | SLCO1A2 | -
Pancreas_HC02194te | Pancreas_h2o [cytosol] + Pancreas_atp [cytosol] + Pancreas_HC02194 [cytosol] → Pancreas_h [cytosol] + Pancreas_adp [cytosol] + Pancreas_pi [cytosol] + Pancreas_HC02194 [extracellular space] | several | - | ABCC3 or ABCB11 or ABCC3 or ABCC3 or ABCC2 or ABCC4 | -
Pancreas_3MOPt2im | Pancreas_h [cytosol] + Pancreas_3mop [cytosol] → Pancreas_h [mitochondrion] + Pancreas_3mop [mitochondrion] | several | - | - | -
Pancreas_4MOPt2im | Pancreas_h [cytosol] + Pancreas_4mop [cytosol] → Pancreas_h [mitochondrion] + Pancreas_4mop [mitochondrion] | several | - | - | -
Pancreas_ACt2r | Pancreas_h [extracellular space] + Pancreas_ac [extracellular space] ⇌ Pancreas_h [cytosol] + Pancreas_ac [cytosol] | several | - | - | -
Pancreas_r2112 | Pancreas_lac_L [cytosol] + Pancreas_ac [extracellular space] ⇌ Pancreas_ac [cytosol] + Pancreas_lac_L [extracellular space] | several | - | SLC16A1 | -
Pancreas_r2121 | Pancreas_lac_L [cytosol] + Pancreas_ppa [extracellular space] ⇌ Pancreas_ppa [cytosol] + Pancreas_lac_L [extracellular space] | several | - | SLC16A1 | -
Pancreas_r2124 | Pancreas_bhb [cytosol] + Pancreas_ppa [extracellular space] ⇌ Pancreas_ppa [cytosol] + Pancreas_bhb [extracellular space] | several | - | SLC16A1 | -
Pancreas_r2100 | Pancreas_bhb [cytosol] + Pancreas_pyr [extracellular space] ⇌ Pancreas_pyr [cytosol] + Pancreas_bhb [extracellular space] | several | - | SLC16A1 | -
Pancreas_r2131 | Pancreas_bhb [cytosol] + Pancreas_but [extracellular space] ⇌ Pancreas_bhb [extracellular space] + Pancreas_but [cytosol] | several | - | SLC16A1 | -
Pancreas_HMR_0155 | Pancreas_but [extracellular space] ⇌ Pancreas_but [cytosol] | several | - | SLC27A6 or FABP3 or SLC27A1 or CD36 or SLC27A3 or FABP2 or FABP1 or FABP7 or FABP5 or SLC27A4 or FABP6 or FABP4 or FABP12 or FABP9 | -
Pancreas_HMR_0155[luP] | Pancreas_but [luP] ⇌ Pancreas_but [cytosol] | several | - | SLC27A6 or FABP3 or SLC27A1 or CD36 or SLC27A3 or FABP2 or FABP1 or FABP7 or FABP5 or SLC27A4 or FABP6 or FABP4 or FABP12 or FABP9 | -
Pancreas_r2122[luP] | Pancreas_but [cytosol] + Pancreas_ppa [luP] ⇌ Pancreas_ppa [cytosol] + Pancreas_but [luP] | several | - | SLC16A1 | -
Pancreas_EX_but[luP]_[lu] | Pancreas_but [luP] → but [lu] | several | - | - | -
SI_EX_but[lu]_[luSI] | but [lu] → but [luSI] | several | - | - | -
Pancreas_r2096[luP] | Pancreas_ppa [cytosol] + Pancreas_pyr [luP] ⇌ Pancreas_pyr [cytosol] + Pancreas_ppa [luP] | several | - | SLC16A1 | -
Pancreas_EX_ppa[luP]_[lu] | Pancreas_ppa [luP] → ppa [lu] | several | - | - | -
SI_EX_ppa[lu]_[luSI] | ppa [lu] → ppa [luSI] | several | - | - | -
SI_EX_ppa[luSI]_[luLI] | ppa [luSI] → ppa [luLI] | several | - | - | -
Colon_EX_ppa[luC]_[luLI] | ppa [luLI] → Colon_ppa [luC] | several | - | - | -
Colon_PPAt[luC] | Colon_ppa [luC] → Colon_ppa [cytosol] | several | - | - | -
Colon_PPAtm | Colon_ppa [cytosol] → Colon_ppa [mitochondrion] | several | - | - | -
Colon_r2096 | Colon_ppa [cytosol] + Colon_pyr [extracellular space] ⇌ Colon_pyr [cytosol] + Colon_ppa [extracellular space] | several | - | SLC16A1 | -
Colon_r2123 | Colon_retn [cytosol] + Colon_ppa [extracellular space] ⇌ Colon_ppa [cytosol] + Colon_retn [extracellular space] | several | - | SLC16A1 | -
Colon_PPASMCT1[bpC] | Colon_na1 [bpC] + Colon_ppa [bpC] ⇌ Colon_na1 [cytosol] + Colon_ppa [cytosol] | several | - | SLC5A8 | -
Colon_HDCECRNte | Colon_na1 [cytosol] + Colon_hdcecrn [cytosol] → Colon_na1 [extracellular space] + Colon_hdcecrn [extracellular space] | several | - | SLC22A5 | -
Colon_HDCECRNtr | Colon_hdcecrn [extracellular space] ⇌ Colon_hdcecrn [cytosol] | several | - | - | -
Colon_C161CRNt | Colon_hdcecrn [cytosol] ⇌ Colon_hdcecrn [mitochondrion] | several | - | SLC25A20 | -
Colon_HDCECRNtr[bpC] | Colon_hdcecrn [bpC] ⇌ Colon_hdcecrn [cytosol] | several | - | - | -
Colon_METt4 | Colon_na1 [extracellular space] + Colon_met_L [extracellular space] → Colon_na1 [cytosol] + Colon_met_L [cytosol] | several | - | SLC38A1 or SLC6A14 or SLC38A2 or SLC22A5 or (SLC6A19 and CLTRN) or (SLC6A19 and ACE2) | -
Colon_C03990t | Colon_na1 [cytosol] + Colon_HC02191 [cytosol] ⇌ Colon_na1 [extracellular space] + Colon_HC02191 [extracellular space] | several | - | SLC10A1 | -
Colon_PHEt4 | Colon_na1 [extracellular space] + Colon_phe_L [extracellular space] → Colon_na1 [cytosol] + Colon_phe_L [cytosol] | several | - | (SLC38A2) or (SLC7A3) or (SLC6A14) or (SLC7A2) or (SLC38A1) or (SLC7A1) or (SLC38A4) or ((SLC6A19) and (CLTRN or ACE2)) | -
Colon_NACASPt | 3 Colon_na1 [cytosol] + Colon_Nacasp [cytosol] ⇌ 3 Colon_na1 [extracellular space] + Colon_Nacasp [extracellular space] | several | - | - | -
Colon_PROt4 | Colon_na1 [extracellular space] + Colon_pro_L [extracellular space] → Colon_na1 [cytosol] + Colon_pro_L [cytosol] | several | - | SLC38A4 or SLC38A1 or SLC38A2 or (SLC6A19 and CLTRN) or (SLC6A19 and ACE2) | -
Colon_DHCHOLESTANATEt | Colon_na1 [cytosol] + Colon_dhcholestanate [cytosol] ⇌ Colon_na1 [extracellular space] + Colon_dhcholestanate [extracellular space] | several | - | - | -
Colon_SERt4 | Colon_na1 [extracellular space] + Colon_ser_L [extracellular space] → Colon_na1 [cytosol] + Colon_ser_L [cytosol] | several | - | SLC38A1 or SLC6A14 or SLC38A2 or SLC38A4 or (SLC6A19 and CLTRN) or (SLC6A19 and ACE2) | -
Colon_THCHOLSTOICt | Colon_na1 [cytosol] + Colon_thcholstoic [cytosol] ⇌ Colon_na1 [extracellular space] + Colon_thcholstoic [extracellular space] | several | - | - | -
Colon_SERTHRNaEx | Colon_na1 [extracellular space] + Colon_ser_L [extracellular space] + Colon_thr_L [cytosol] → Colon_na1 [cytosol] + Colon_ser_L [cytosol] + Colon_thr_L [extracellular space] | several | - | SLC1A4 or SLC1A5 | -
Colon_XOL7AH3t | Colon_na1 [cytosol] + Colon_xol7ah3 [cytosol] ⇌ Colon_na1 [extracellular space] + Colon_xol7ah3 [extracellular space] | several | - | SLC10A1 | -
Colon_THRSERNaEx | Colon_na1 [extracellular space] + Colon_ser_L [cytosol] + Colon_thr_L [extracellular space] → Colon_na1 [cytosol] + Colon_ser_L [extracellular space] + Colon_thr_L [cytosol] | several | - | SLC1A4 or SLC1A5 | -
Colon_XOL7AONEt | Colon_na1 [cytosol] + Colon_xol7aone [cytosol] ⇌ Colon_na1 [extracellular space] + Colon_xol7aone [extracellular space] | several | - | - | -
Colon_THRt4 | Colon_na1 [extracellular space] + Colon_thr_L [extracellular space] → Colon_na1 [cytosol] + Colon_thr_L [cytosol] | several | - | SLC6A14 or SLC38A1 or SLC38A2 or (SLC6A19 and CLTRN) or (SLC6A19 and ACE2) | -
Colon_7KILTCHOLt | Colon_na1 [cytosol] + Colon_7klitchol [cytosol] ⇌ Colon_na1 [extracellular space] + Colon_7klitchol [extracellular space] | several | - | SLC10A1 | -
Colon_TRPt4 | Colon_na1 [extracellular space] + Colon_trp_L [extracellular space] → Colon_na1 [cytosol] + Colon_trp_L [cytosol] | several | - | SLC6A14 or (SLC6A19 and CLTRN) or (SLC6A19 and ACE2) | -
Colon_PIt7 | 3 Colon_na1 [extracellular space] + Colon_pi [extracellular space] ⇌ Colon_pi [cytosol] + 3 Colon_na1 [cytosol] | several | - | SLC17A4 or SLC17A3 or SLC17A2 or SLC17A1 or SLC34A1 or SLC34A2 | -
Colon_CAt7r[luC] | Colon_ca2 [cytosol] + 3 Colon_na1 [luC] ⇌ 3 Colon_na1 [cytosol] + Colon_ca2 [luC] | several | - | SLC8A3 or SLC8A3 or SLC8A3 or SLC8A1 or SLC8A3 or SLC8A3 or SLC8A2 or SLC8A3 | -
Colon_CA2t[luC] | Colon_ca2 [luC] ⇌ Colon_ca2 [cytosol] | several | - | - | -
Colon_NCKt[luC] | 4 Colon_na1 [cytosol] + Colon_k [luC] + Colon_ca2 [luC] ⇌ Colon_k [cytosol] + Colon_ca2 [cytosol] + 4 Colon_na1 [luC] | several | - | SLC24A4 or SLC24A3 or SLC24A1 or SLC24A4 or SLC24A2 or SLC24A4 | -
Colon_NCNt[luC] | 4 Colon_na1 [cytosol] + Colon_nh4 [luC] + Colon_ca2 [luC] ⇌ Colon_nh4 [cytosol] + Colon_ca2 [cytosol] + 4 Colon_na1 [luC] | several | - | SLC24A1 or SLC24A2 | -
Colon_CA2t[bpC] | Colon_ca2 [bpC] ⇌ Colon_ca2 [cytosol] | several | - | - | -
Colon_NCKt[bpC] | 4 Colon_na1 [cytosol] + Colon_k [bpC] + Colon_ca2 [bpC] ⇌ Colon_k [cytosol] + Colon_ca2 [cytosol] + 4 Colon_na1 [bpC] | several | - | SLC24A4 or SLC24A3 or SLC24A1 or SLC24A4 or SLC24A2 or SLC24A4 | -
Colon_NCNt[bpC] | 4 Colon_na1 [cytosol] + Colon_nh4 [bpC] + Colon_ca2 [bpC] ⇌ Colon_nh4 [cytosol] + Colon_ca2 [cytosol] + 4 Colon_na1 [bpC] | several | - | SLC24A1 or SLC24A2 | -
Colon_GLYALDtr[bpC] | Colon_na1 [bpC] + Colon_glyald [bpC] ⇌ Colon_na1 [cytosol] + Colon_glyald [cytosol] | several | - | - | -
Colon_GLYALDtr[luC] | Colon_na1 [luC] + Colon_glyald [luC] ⇌ Colon_na1 [cytosol] + Colon_glyald [cytosol] | several | - | - | -
Colon_FATP3t[luC] | Colon_na1 [cytosol] + Colon_ocdca [cytosol] ⇌ Colon_na1 [luC] + Colon_ocdca [luC] | several | - | SLC27A1 or SLC27A1 | -
Colon_NRPPHRt4_2_r[luC] | 2 Colon_na1 [luC] + Colon_nrpphr [luC] ⇌ 2 Colon_na1 [cytosol] + Colon_nrpphr [cytosol] | several | - | SLC6A2 or SLC6A3 | -
Colon_PROt4_2_r[luC] | 2 Colon_na1 [luC] + Colon_pro_L [luC] ⇌ 2 Colon_na1 [cytosol] + Colon_pro_L [cytosol] | several | - | SLC6A7 | -
Colon_SUCCt4_2[luC] | 2 Colon_na1 [luC] + Colon_succ [luC] ⇌ 2 Colon_na1 [cytosol] + Colon_succ [cytosol] | several | - | SLC13A2 | -
Colon_r0974[luC] | Colon_na1 [luC] + Colon_pnto_R [luC] ⇌ Colon_na1 [cytosol] + Colon_pnto_R [cytosol] | several | - | - | -
Colon_NACSMCTte[bpC] | Colon_na1 [bpC] + Colon_nac [bpC] ⇌ Colon_na1 [cytosol] + Colon_nac [cytosol] | several | - | SLC5A8 | -
Colon_NAt5[bpC] | Colon_na1 [cytosol] + Colon_nh4 [bpC] ⇌ Colon_nh4 [cytosol] + Colon_na1 [bpC] | several | - | SLC9A1 or SLC9A3 or SLC9A2 | -
Colon_TSULt4_3[bpC] | 3 Colon_na1 [bpC] + Colon_tsul [bpC] ⇌ 3 Colon_na1 [cytosol] + Colon_tsul [cytosol] | several | - | SLC13A1 | -
Colon_INSTt4 | Colon_na1 [extracellular space] + Colon_inost [extracellular space] ⇌ Colon_na1 [cytosol] + Colon_inost [cytosol] | several | - | SLC5A3 | -
Colon_r0826 | Colon_inost [cytosol] → Colon_inost [endoplasmic reticulum] | several | - | - | -
Colon_INSTt4[luC] | Colon_na1 [luC] + Colon_inost [luC] ⇌ Colon_na1 [cytosol] + Colon_inost [cytosol] | several | - | SLC5A3 | -
Colon_INSTt2r[bpC] | Colon_h [bpC] + Colon_inost [bpC] ⇌ Colon_h [cytosol] + Colon_inost [cytosol] | several | - | SLC2A13 | -
Colon_MI1Pt[bpC] | Colon_h [bpC] + Colon_mi1p_D [bpC] ⇌ Colon_h [cytosol] + Colon_mi1p_D [cytosol] | several | - | - | -
Colon_ORN_Dte[bpC] | Colon_h [bpC] + Colon_orn_D [cytosol] ⇌ Colon_h [cytosol] + Colon_orn_D [bpC] | several | - | - | -
Colon_THMDt2r[bpC] | Colon_h [bpC] + Colon_thymd [bpC] ⇌ Colon_h [cytosol] + Colon_thymd [cytosol] | several | - | SLC28A3 | -
Colon_THMt3[bpC] | Colon_h [cytosol] + Colon_thm [bpC] ⇌ Colon_thm [cytosol] + Colon_h [bpC] | several | - | SLC19A3 or SLC19A2 | -
Colon_EX_h[bpC]_[bp] | Colon_h [bpC] → H+ [bp] | several | - | - | -
Colon_CYSATB0tc[bpC] | Colon_h [cytosol] + Colon_na1 [bpC] + Colon_cys_L [bpC] ⇌ Colon_na1 [cytosol] + Colon_cys_L [cytosol] + Colon_h [bpC] | several | - | SLC6A14 | -
Colon_CYStec | Colon_cys_L [extracellular space] ⇌ Colon_cys_L [cytosol] | several | - | SLC43A2 | -
Colon_CYStec[bpC] | Colon_cys_L [cytosol] → Colon_cys_L [bpC] | several | - | SLC43A2 | -
Colon_EX_cys_L[bpC]_[bp] | Colon_cys_L [bpC] → cys_L [bp] | several | - | - | -
Colon_PHEyLATthc[bpC] | Colon_arg_L [cytosol] + Colon_h [bpC] + Colon_phe_L [bpC] → Colon_h [cytosol] + Colon_phe_L [cytosol] + Colon_arg_L [bpC] | several | - | (SLC3A2 and SLC7A6) or (SLC7A7 and SLC3A2) | -
Colon_HMR_9605[bpC] | Colon_h [cytosol] + Colon_na1 [bpC] + Colon_ala_L [bpC] → Colon_na1 [cytosol] + Colon_ala_L [cytosol] + Colon_h [bpC] | several | - | SLC38A5 | -
Colon_SERtN1[bpC] | Colon_h [cytosol] + 2 Colon_na1 [bpC] + Colon_ser_L [bpC] ⇌ 2 Colon_na1 [cytosol] + Colon_ser_L [cytosol] + Colon_h [bpC] | several | - | SLC38A5 | -
Colon_CE4890te[bpC] | Colon_h [cytosol] + Colon_CE4890 [cytosol] ⇌ Colon_h [bpC] + Colon_CE4890 [bpC] | several | - | SLC29A4 | -
Colon_EX_CE4890[bpC]_[bp] | Colon_CE4890 [bpC] → CE4890 [bp] | several | - | - | -
Liver_EX_CE4890[bpL]_[bp] | CE4890 [bp] → Liver_CE4890 [bpL] | several | - | - | -
Liver_CE4890te[bpL] | Liver_h [cytosol] + Liver_CE4890 [cytosol] ⇌ Liver_h [bpL] + Liver_CE4890 [bpL] | several | - | SLC29A4 | -
Liver_KHte[bpL] | Liver_h [cytosol] + Liver_k [bpL] ⇌ Liver_k [cytosol] + Liver_h [bpL] | several | - | - | -
Liver_L_LACt2r[bpL] | Liver_lac_L [bpL] + Liver_h [bpL] ⇌ Liver_h [cytosol] + Liver_lac_L [cytosol] | several | - | SLC16A7 or SLC16A8 or SLC16A1 or SLC16A3 or BSG | -
Liver_5AOPt | 2 Liver_h [cytosol] + Liver_5aop [cytosol] ⇌ 2 Liver_h [extracellular space] + Liver_5aop [extracellular space] | several | - | - | -
Liver_EX_5aop(e)_[bc] | Liver_5aop [extracellular space] ⇌ 5aop [bc] | several | - | - | -
Colon_EX_5aop(e)_[bc] | 5aop [bc] → Colon_5aop [extracellular space] | several | - | - | -
Gall_EX_5aop(e)_[bc] | 5aop [bc] → Gall_5aop [extracellular space] | several | - | - | -
Pancreas_EX_5aop(e)_[bc] | 5aop [bc] → Pancreas_5aop [extracellular space] | several | - | - | -
Pancreas_5AOPt2 | Pancreas_h [extracellular space] + Pancreas_5aop [extracellular space] → Pancreas_h [cytosol] + Pancreas_5aop [cytosol] | several | - | - | -
Pancreas_5AOPtm | Pancreas_5aop [cytosol] ⇌ Pancreas_5aop [mitochondrion] | several | - | - | -
Pancreas_SERtN1 | Pancreas_h [cytosol] + 2 Pancreas_na1 [extracellular space] + Pancreas_ser_L [extracellular space] ⇌ Pancreas_h [extracellular space] + 2 Pancreas_na1 [cytosol] + Pancreas_ser_L [cytosol] | several | - | SLC38A5 | -
Pancreas_DOPAENT4tc | Pancreas_h [extracellular space] + Pancreas_dopa [extracellular space] ⇌ Pancreas_h [cytosol] + Pancreas_dopa [cytosol] | several | - | SLC29A4 | -
Pancreas_DOPAt4_2_r | 2 Pancreas_na1 [extracellular space] + Pancreas_dopa [extracellular space] ⇌ 2 Pancreas_na1 [cytosol] + Pancreas_dopa [cytosol] | several | - | SLC6A2 or SLC6A3 | -
Pancreas_GLYALDtr | Pancreas_na1 [extracellular space] + Pancreas_glyald [extracellular space] ⇌ Pancreas_na1 [cytosol] + Pancreas_glyald [cytosol] | several | - | - | -
Pancreas_PYRSMCT1 | Pancreas_na1 [extracellular space] + Pancreas_pyr [extracellular space] ⇌ Pancreas_pyr [cytosol] + Pancreas_na1 [cytosol] | several | - | SLC5A8 | -
Pancreas_FRUt4 | Pancreas_na1 [extracellular space] + Pancreas_fru [extracellular space] ⇌ Pancreas_na1 [cytosol] + Pancreas_fru [cytosol] | several | - | SLC5A10 or SLC5A9 | -
Pancreas_FRUt1r | Pancreas_fru [extracellular space] ⇌ Pancreas_fru [cytosol] | several | - | SLC2A8 or SLC2A2 or SLC2A7 or SLC2A5 or SLC2A11 | -
Pancreas_FRUt1r[luP] | Pancreas_fru [luP] ⇌ Pancreas_fru [cytosol] | several | - | SLC2A8 or SLC2A2 or SLC2A7 or SLC2A5 or SLC2A11 | -
Pancreas_MANt4 | Pancreas_na1 [extracellular space] + Pancreas_man [extracellular space] ⇌ Pancreas_na1 [cytosol] + Pancreas_man [cytosol] | several | - | SLC5A10 or SLC5A9 | -
Pancreas_MANt1r | Pancreas_man [extracellular space] ⇌ Pancreas_man [cytosol] | several | - | SLC2A1 or SLC2A3 or SLC2A2 | -
Pancreas_MANt1r[luP] | Pancreas_man [luP] ⇌ Pancreas_man [cytosol] | several | - | SLC2A1 or SLC2A3 or SLC2A2 | -
Pancreas_ACRNte | Pancreas_na1 [cytosol] + Pancreas_acrn [cytosol] ⇌ Pancreas_na1 [extracellular space] + Pancreas_acrn [extracellular space] | several | - | SLC22A5 | -
Pancreas_HOMt4 | Pancreas_na1 [extracellular space] + Pancreas_hom_L [extracellular space] → Pancreas_na1 [cytosol] + Pancreas_hom_L [cytosol] | several | - | SLC7A1 or SLC7A3 or SLC7A2 | -
Pancreas_r2535 | Pancreas_hom_L [extracellular space] ⇌ Pancreas_hom_L [cytosol] | several | - | SLC43A1 | -
Pancreas_r2535[luP] | Pancreas_hom_L [luP] ⇌ Pancreas_hom_L [cytosol] | several | - | SLC43A1 | -
Pancreas_r2535[bpP] | Pancreas_hom_L [cytosol] → Pancreas_hom_L [bpP] | several | - | SLC43A1 | -
Pancreas_EX_hom_L[bpP]_[bp] | Pancreas_hom_L [bpP] → hom_L [bp] | several | - | - | -
Liver_EX_hom_L[bpL]_[bp] | hom_L [bp] → Liver_hom_L [bpL] | several | - | - | -
Liver_r2535[bpL] | Liver_hom_L [bpL] ⇌ Liver_hom_L [cytosol] | several | - | SLC43A1 | -
Liver_r2535 | Liver_hom_L [extracellular space] ⇌ Liver_hom_L [cytosol] | several | - | SLC43A1 | -
Liver_r2535[bdL] | Liver_hom_L [bdL] ⇌ Liver_hom_L [cytosol] | several | - | SLC43A1 | -
Pancreas_56DURAt | Pancreas_na1 [cytosol] + Pancreas_56dura [cytosol] ⇌ Pancreas_na1 [extracellular space] + Pancreas_56dura [extracellular space] | several | - | - | -
Pancreas_INSt4 | Pancreas_na1 [extracellular space] + Pancreas_ins [extracellular space] → Pancreas_na1 [cytosol] + Pancreas_ins [cytosol] | several | - | SLC28A2 or SLC28A3 | -
Pancreas_C03990t | Pancreas_na1 [cytosol] + Pancreas_HC02191 [cytosol] ⇌ Pancreas_na1 [extracellular space] + Pancreas_HC02191 [extracellular space] | several | - | SLC10A1 | -
Pancreas_LEUt4 | Pancreas_na1 [extracellular space] + Pancreas_leu_L [extracellular space] → Pancreas_na1 [cytosol] + Pancreas_leu_L [cytosol] | several | - | SLC38A1 or SLC7A3 or SLC3A2 or SLC7A2 or SLC7A1 or SLC6A14 or SLC38A4 or (SLC6A19 and CLTRN) or (SLC6A19 and ACE2) | -
Pancreas_LEUt5m | Pancreas_leu_L [cytosol] ⇌ Pancreas_leu_L [mitochondrion] | several | - | - | -
Pancreas_LEUtec | Pancreas_leu_L [extracellular space] ⇌ Pancreas_leu_L [cytosol] | several | - | SLC43A1 or SLC43A2 | -
Pancreas_LEUtec[luP] | Pancreas_leu_L [luP] ⇌ Pancreas_leu_L [cytosol] | several | - | SLC43A1 or SLC43A2 | -
Pancreas_LEUtec[bpP] | Pancreas_leu_L [cytosol] → Pancreas_leu_L [bpP] | several | - | SLC43A1 or SLC43A2 | -
Pancreas_EX_leu_L[bpP]_[bp] | Pancreas_leu_L [bpP] → leu_L [bp] | several | - | - | -
Pancreas_DHCHOLESTANATEt | Pancreas_na1 [cytosol] + Pancreas_dhcholestanate [cytosol] ⇌ Pancreas_na1 [extracellular space] + Pancreas_dhcholestanate [extracellular space] | several | - | - | -
Pancreas_METt4 | Pancreas_na1 [extracellular space] + Pancreas_met_L [extracellular space] → Pancreas_na1 [cytosol] + Pancreas_met_L [cytosol] | several | - | SLC38A1 or SLC6A14 or SLC38A2 or SLC22A5 or (SLC6A19 and CLTRN) or (SLC6A19 and ACE2) | -
Pancreas_METtec | Pancreas_met_L [extracellular space] ⇌ Pancreas_met_L [cytosol] | several | - | SLC43A1 or SLC43A2 | -
Pancreas_METtec[luP] | Pancreas_met_L [luP] ⇌ Pancreas_met_L [cytosol] | several | - | SLC43A1 or SLC43A2 | -
Pancreas_METtec[bpP] | Pancreas_met_L [cytosol] → Pancreas_met_L [bpP] | several | - | SLC43A1 or SLC43A2 | -
Pancreas_EX_met_L[bpP]_[bp] | Pancreas_met_L [bpP] → met_L [bp] | several | - | - | -
Pancreas_THCHOLSTOICt | Pancreas_na1 [cytosol] + Pancreas_thcholstoic [cytosol] ⇌ Pancreas_na1 [extracellular space] + Pancreas_thcholstoic [extracellular space] | several | - | - | -
Pancreas_PHEt4 | Pancreas_na1 [extracellular space] + Pancreas_phe_L [extracellular space] → Pancreas_na1 [cytosol] + Pancreas_phe_L [cytosol] | several | - | (SLC38A2) or (SLC7A3) or (SLC6A14) or (SLC7A2) or (SLC38A1) or (SLC7A1) or (SLC38A4) or ((SLC6A19) and (CLTRN or ACE2)) | -
Pancreas_XOL7AH3t | Pancreas_na1 [cytosol] + Pancreas_xol7ah3 [cytosol] ⇌ Pancreas_na1 [extracellular space] + Pancreas_xol7ah3 [extracellular space] | several | - | SLC10A1 | -
Pancreas_PROt4 | Pancreas_na1 [extracellular space] + Pancreas_pro_L [extracellular space] → Pancreas_na1 [cytosol] + Pancreas_pro_L [cytosol] | several | - | SLC38A4 or SLC38A1 or SLC38A2 or (SLC6A19 and CLTRN) or (SLC6A19 and ACE2) | -
Pancreas_XOL7AONEt | Pancreas_na1 [cytosol] + Pancreas_xol7aone [cytosol] ⇌ Pancreas_na1 [extracellular space] + Pancreas_xol7aone [extracellular space] | several | - | - | -
Pancreas_SERt4 | Pancreas_na1 [extracellular space] + Pancreas_ser_L [extracellular space] → Pancreas_na1 [cytosol] + Pancreas_ser_L [cytosol] | several | - | SLC38A1 or SLC6A14 or SLC38A2 or SLC38A4 or (SLC6A19 and CLTRN) or (SLC6A19 and ACE2) | -
Pancreas_7KILTCHOLt | Pancreas_na1 [cytosol] + Pancreas_7klitchol [cytosol] ⇌ Pancreas_na1 [extracellular space] + Pancreas_7klitchol [extracellular space] | several | - | SLC10A1 | -
Pancreas_SERTHRNaEx | Pancreas_na1 [extracellular space] + Pancreas_ser_L [extracellular space] + Pancreas_thr_L [cytosol] → Pancreas_na1 [cytosol] + Pancreas_ser_L [cytosol] + Pancreas_thr_L [extracellular space] | several | - | SLC1A4 or SLC1A5 | -
Pancreas_HMR_3951 | Pancreas_na1 [cytosol] + Pancreas_so3 [cytosol] ⇌ Pancreas_na1 [extracellular space] + Pancreas_so3 [extracellular space] | several | - | - | -
Pancreas_THMDt4 | Pancreas_na1 [extracellular space] + Pancreas_thymd [extracellular space] → Pancreas_na1 [cytosol] + Pancreas_thymd [cytosol] | several | - | SLC28A1 or SLC28A1 or SLC28A3 | -
Pancreas_3AIBSYMPt[luP] | 2 Pancreas_na1 [luP] + Pancreas_3aib [luP] ⇌ 2 Pancreas_na1 [cytosol] + Pancreas_3aib [cytosol] | several | - | - | -

Subsystem: Transport